One subsystem of AGORA2 Staphylococcus aureus M0719, a genome-scale metabolic model of Staphylococcus aureus M0719, version 2.01: 7 reactions and 8 genes.

1. 1-pyrroline-5-carboxylate dehydrogenase, EC 1.5.1.12
   1-Pyrroline-5-carboxylate + 2 H2O + NAD+ → L-glutamate + H+ + NADH  (cytosol)
   Genes: U3A_RS06610

2. Glutamine Synthetase, EC 6.3.1.2
   ATP + L-glutamate + Ammonium → ADP + L-glutamine + H+ + phosphate  (cytosol)
   Genes: 1158694.3.1954_18.peg

3. L-Glutamate:NADP+ oxidoreductase (transaminating), EC 1.4.1.13
   2 L-glutamate + NADP+ ⇌ 2-Oxoglutarate + L-glutamine + H+ + NADPH  (cytosol)
   Genes: U3A_RS09615 and U3A_RS09610

4. D-alanine transaminase, EC 2.6.1.21
   2-Oxoglutarate + D-alanine ⇌ D-Glutamate + Pyruvate  (cytosol)
   Genes: U3A_RS16395

5. glutamate racemase, EC 5.1.1.3
   D-Glutamate ⇌ L-glutamate  (cytosol)
   Genes: 1158694.3.1733.peg

6. glutamate synthase (NADH2), EC 1.4.1.13
   2-Oxoglutarate + L-glutamine + H+ + NADH → 2 L-glutamate + NAD+  (cytosol)
   Genes: 1158694.3.1079_1.peg or 1158694.3.1080_2.peg

7. 1-pyrroline-5-carboxylate dehydrogenase, EC 1.5.1.12
   L-Glutamate 5-semialdehyde + H2O + NAD+ → L-glutamate + 2 H+ + NADH  (cytosol)
   Genes: U3A_RS06610

Subsystem: Glutamate metabolism